Unassigned in Escherichia coli TW11681
Subsystem of AGORA2 Escherichia coli TW11681, a genome-scale metabolic model of Escherichia coli TW11681, version 2.01. It holds 5 reactions and 4 genes.

1. Propanoate:CoA ligase (AMP-forming) irreversible
   ATP + proton + Propionate -> Propinol adenylate + Diphosphate  (cytosol)
   Genes: ESG_RS0109485

2. Propinol Adenylate:Coa Ligase (AMP-Forming) Ec:6.2.1.17 Ec:6.2.1.1
   Propinol adenylate + Coenzyme A <-> AMP + proton + Propanoyl-CoA  (cytosol)
   Genes: ESG_RS0109485

3. ATP:(R)-Glycerate 3-Phosphotransferase Ec:2.7.1.31
   ATP + D-glycerate -> 3-Phospho-D-glycerate + ADP + proton  (cytosol)
   Genes: ESG_RS0106690

4. Isocitrate:NADP+ Oxidoreductase (Decarboxylating) Ec:1.1.1.42
   Isocitrate + Nicotinamide adenine dinucleotide phosphate <-> oxalatosuccinate(3-) + proton + Nicotinamide adenine dinucleotide phosphate - reduced  (cytosol)
   Genes: ESG_RS1000000131315 or ESG_RS0113010

5. Oxalosuccinate:NADP+ Oxidoreductase (Decarboxylating) Ec:1.1.1.42
   oxalatosuccinate(3-) + proton -> 2-Oxoglutarate + Carbon dioxide  (cytosol)
   Genes: ESG_RS0113010 or ESG_RS1000000131315